# Cardiolipin Biosynthesis CL(18:0/18:2(9Z,12Z)/18:1(9Z)/16:0) (SMP0290058)

Organism: Mus musculus
Category: Metabolite Pathway / Metabolic

## Description
Cardiolipin (CL) is an important component of the inner mitochondrial membrane where it constitutes about 20% of the total lipid composition. It is essential for the optimal function of numerous enzymes that are involved in mitochondrial energy metabolism (Wikipedia). Cardiolipin biosynthesis occurs mainly in the mitochondria, but there also exists an alternative synthesis route for CDP-diacylglycerol that takes place in the endoplasmic reticulum. This second route may supplement this pathway. All membrane-localized enzymes are coloured dark green in the image. First, dihydroxyacetone phosphate (or glycerone phosphate) from glycolysis is used by the cytosolic enzyme glycerol-3-phosphate dehydrogenase [NAD(+)] to synthesize sn-glycerol 3-phosphate. Second, the mitochondrial outer membrane enzyme glycerol-3-phosphate acyltransferase esterifies an acyl-group to the sn-1 position of sn-glycerol 3-phosphate to form 1-acyl-sn-glycerol 3-phosphate (lysophosphatidic acid or LPA). Third, the enzyme 1-acyl-sn-glycerol-3-phosphate acyltransferase converts LPA into phosphatidic acid (PA or 1,2-diacyl-sn-glycerol 3-phosphate) by esterifying an acyl-group to the sn-2 position of the glycerol backbone. PA is then transferred to the inner mitochondrial membrane to continue cardiolipin synthesis. Fourth, magnesium-dependent phosphatidate cytidylyltransferase catalyzes the conversion of PA into CDP-diacylglycerol. Fifth, CDP-diacylglycerol--glycerol-3-phosphate 3-phosphatidyltransferase synthesizes phosphatidylglycerophosphate (PGP). Sixth, phosphatidylglycerophosphatase and protein-tyrosine phosphatase dephosphorylates PGP to form phosphatidylglycerol (PG). Last, cardiolipin synthase catalyzes the synthesis of cardiolipin by transferring a phosphatidyl group from a second CDP-diacylglycerol to PG. It requires a divalent metal cation cofactor.

## References
PMID 3027100, PMID 3755721, PMID 3015943, PMID 1721057, PMID 16682971, PMID 16141072